Path2Models BMID000000140784: Pyruvate metabolism
Organism: Bacillus clausii (strain KSM-K16)
42 reactions and 70 genes.
The model assigns no subsystems; reactions are grouped by the KEGG pathway of their KEGG reaction, so a group may be only a fragment of its pathway. Arrows are two-way because the pipeline did not curate directions.

1. Acetyl-CoA:acetyl-CoA C-acetyltransferase (MNXR341_i), EC 2.3.1.16, 2.3.1.9
   CoA + acetoacetyl-CoA(4-) <=> 2 acetyl-CoA(4-)  (intracellular)
   Genes: ABC0345 or ABC3617 or ABC3891

2. acetyl-CoA:enzyme N6-(dihydrolipoyl)lysine S-acetyltransferase (MNXR15075_i), EC 2.3.1.12
   dihydrolipoylprotein + acetyl-CoA(4-) <=> CoA + [Dihydrolipoyllysine-residue acetyltransferase] S-acetyldihydrolipoyllysine  (intracellular)
   Genes: ABC2418 or ABC2784 or ABC2417 or ABC2419 or ABC2420 or ABC2452 or ABC2785 or ABC2786 or ABC2787

3. R03270 (MNXR59470_i), EC 1.2.4.1
   H(+) + [Dihydrolipoyllysine-residue acetyltransferase] S-acetyldihydrolipoyllysine + Thiamine diphosphate <=> 2-Hydroxyethyl-ThPP + Enzyme N6-(lipoyl)lysine  (intracellular)
   Genes: ABC2419 or ABC2420 or ABC2785 or ABC2786 or ABC2417 or ABC2418 or ABC2452 or ABC2784 or ABC2787

4. pyruvate:thiamin diphosphate acetaldehydetransferase (decarboxylating) (MNXR59103_i), EC 1.2.4.1, 2.2.1.6, 4.1.1.1
   H(+) + H(+) + pyruvate + Thiamine diphosphate <=> CO(2) + 2-Hydroxyethyl-ThPP  (intracellular)
   Genes: ABC2419 or ABC2420 or ABC2785 or ABC2786 or ABC2009 or ABC2644 or ABC2645 or ABC2417 or ABC2418 or ABC2452 or ABC2784 or ABC2787 or MetaCyc_GHMP_2487_MONOMER or MetaCyc_GHMP_2488_MONOMER

5. ATP:oxaloacetate carboxy-lyase (transphosphorylating;phosphoenolpyruvate-forming) (MNXR4383_i), EC 4.1.1.49
   CO(2) + ADP + phosphoenolpyruvate <=> ATP + oxaloacetate  (intracellular)
   Genes: ABC2879 or MetaCyc_GHMP_2960_MONOMER

6. (S)-malate:NAD+ oxidoreductase (MNXR3464_i), EC 1.1.1.299, 1.1.1.37, 1.1.1.38
   H(+) + NADH(2-) + oxaloacetate <=> NAD(+) + (S)-malate  (intracellular)
   Genes: ABC2713 or MetaCyc_GHMP_2794_MONOMER

7. (S)-malate hydro-lyase (fumarate-forming) (MNXR2338_i), EC 4.2.1.2
   H2O + fumarate(2-) <=> (S)-malate  (intracellular)
   Genes: ABC1746 or MetaCyc_GHMP_1814_MONOMER

8. (S)-malate:NAD+ oxidoreductase (decarboxylating) (MNXR3470_i), EC 1.1.1.38, 1.1.1.39, 1.1.1.40, 4.1.1.3
   NAD(+) + (S)-malate <=> NADH(2-) + CO(2) + pyruvate  (intracellular)
   Genes: ABC0918 or ABC2723 or MetaCyc_GHMP_965_MONOMER or MetaCyc_GHMP_2804_MONOMER

9. pyruvate:ferredoxin 2-oxidoreductase (CoA-acetylating) (MNXR56605_i), EC 1.2.7.-, 1.2.7.1
   H(+) + CO(2) + reduced ferredoxin + acetyl-CoA(4-) <=> CoA + oxidized ferredoxin + pyruvate  (intracellular)
   Genes: ABC2417 or ABC2418 or ABC2419 or ABC2420 or ABC2452 or ABC2784 or ABC2785 or ABC2786 or ABC2787

10. (S)-Lactate:NAD+ oxidoreductase (MNXR3215_i), EC 1.1.1.27
   H(+) + NADH(2-) + pyruvate <=> (S)-lactate + NAD(+)  (intracellular)
   Genes: ABC2872 or MetaCyc_GHMP_2953_MONOMER

11. (S)-Lactate:ferricytochrome-c 2-oxidoreductase (MNXR3190_i), EC 1.1.2.3
   2 H(+) + pyruvate + 2 ferrocytochrome c <=> (S)-lactate + 2 ferricytochrome c  (intracellular)
   Genes: ABC2872

12. (S)-Lactate:oxaloacetate oxidoreductase (MNXR6946_i), EC 1.1.99.7
   pyruvate + (S)-malate <=> (S)-lactate + oxaloacetate  (intracellular)
   Genes: ABC2872

13. (S)-lactaldehyde:NAD+ oxidoreductase (MNXR3204_i), EC 1.2.1.-, 1.2.1.21, 1.2.1.22
   H2O + (S)-lactaldehyde + NAD(+) <=> 2 H(+) + NADH(2-) + (S)-lactate  (intracellular)
   Genes: MetaCyc_GHMP_1515_MONOMER

14. Acetaldehyde:NAD+ oxidoreductase (MNXR657_i), EC 1.17.1.4, 1.2.1.18, 1.2.1.19, 1.2.1.21, 1.2.1.22, 1.2.1.24, 1.2.1.28, 1.2.1.3, 1.2.1.31, 1.2.1.32, 1.2.1.36, 1.2.1.39, 1.2.1.41, 1.2.1.46, 1.2.1.47, 1.2.1.48, 1.2.1.5, 1.2.1.69, 1.2.1.8, 1.5.1.12
   H2O + acetaldehyde + NAD(+) <=> 2 H(+) + NADH(2-) + acetate  (intracellular)
   Genes: ABC0047 or ABC0470 or ABC1114 or ABC1279 or ABC1818 or ABC3014 or ABC3810

15. ATP:acetate phosphotransferase (MNXR390_i), EC 2.7.2.1, 2.7.2.15
   acetyl phosphate(2-) + ADP <=> acetate + ATP  (intracellular)
   Genes: ABC2740 or MetaCyc_GHMP_2821_MONOMER

16. ATP:acetate adenylyltransferase (MNXR56306_i), EC 6.2.1.1
   H(+) + acetate + ATP <=> diphosphate(3-) + acetyl AMP  (intracellular)
   Genes: ABC2760 or ABC3255

17. acetyl adenylate:CoA acetyltransferase (MNXR56276_i), EC 6.2.1.1
   H(+) + AMP + acetyl-CoA(4-) <=> CoA + acetyl AMP  (intracellular)
   Genes: ABC2760 or ABC3255

18. diphosphate:acetate phosphotransferase (MNXR8294_i), EC 2.7.2.12
   acetyl phosphate(2-) + phosphate <=> diphosphate(3-) + acetate  (intracellular)
   Genes: ABC2740

19. Acetaldehyde:NADP+ oxidoreductase (MNXR658_i), EC 1.2.1.3, 1.2.1.4, 1.2.1.5
   H2O + NADP(+) + acetaldehyde <=> 2 H(+) + acetate + NADPH  (intracellular)
   Genes: ABC0047 or ABC0470 or ABC1114 or ABC1279 or ABC1818 or ABC3014 or ABC3810

20. Acetyl phosphate phosphohydrolase (MNXR461_i), EC 3.6.1.7
   H2O + acetyl phosphate(2-) <=> H(+) + acetate + phosphate  (intracellular)
   Genes: ABC2132

21. Acetate:CoA ligase (ADP-forming) (MNXR9724_i), EC 6.2.1.13
   CoA + acetate + ATP <=> acetyl-CoA(4-) + ADP + phosphate  (intracellular)
   Genes: ABC2760 or ABC3255

22. acetyl-CoA:3-methyl-2-oxobutanoate C-acetyltransferase (thioester-hydrolysing, carboxymethyl-forming) (MNXR3135_i), EC 2.3.3.13, 4.1.3.12
   H2O + acetyl-CoA(4-) + 3-methyl-2-oxobutanoate <=> H(+) + CoA + (2S)-2-isopropylmalate(2-)  (intracellular)
   Genes: ABC2642 or MetaCyc_GHMP_2721_MONOMER

23. acetyl-CoA:phosphate acetyltransferase (MNXR4502_i), EC 2.3.1.8
   CoA + acetyl phosphate(2-) <=> acetyl-CoA(4-) + phosphate  (intracellular)
   Genes: ABC3910 or MetaCyc_GHMP_3990_MONOMER

24. acetyl-CoA:glyoxylate C-acetyltransferase (thioester-hydrolysing, carboxymethyl-forming) (MNXR3388_i), EC 2.3.3.9, 4.1.3.2
   H2O + acetyl-CoA(4-) + glyoxylate <=> H(+) + CoA + (S)-malate  (intracellular)
   Genes: ABC2174 or MetaCyc_GHMP_2242_MONOMER

25. (S)-malate:NADP+ oxidoreductase (MNXR3468_i), EC 1.1.1.299, 1.1.1.82
   H(+) + oxaloacetate + NADPH <=> NADP(+) + (S)-malate  (intracellular)
   Genes: ABC2713

26. (S)-Malate:NADP+ oxidoreductase(oxaloacetate-decarboxylating) (MNXR3471_i), EC 1.1.1.38, 1.1.1.39, 1.1.1.40, 4.1.1.3
   CO(2) + pyruvate + NADPH <=> NADP(+) + (S)-malate  (intracellular)
   Genes: MetaCyc_GHMP_2804_MONOMER

27. Acetyl-CoA:carbon-dioxide ligase (ADP-forming) (MNXR358_i), EC 6.4.1.2
   H(+) + malonyl-CoA(5-) + ADP + phosphate <=> acetyl-CoA(4-) + ATP + bicarbonate  (intracellular)
   Genes: ABC1507 or ABC1508 or ABC2468 or ABC2469 or ABC2720 or ABC2721

28. Pyruvate:carbon-dioxide ligase (ADP-forming) (MNXR4112_i), EC 6.4.1.1
   pyruvate + ATP + bicarbonate <=> H(+) + oxaloacetate + ADP + phosphate  (intracellular)
   Genes: ABC2395 or MetaCyc_GHMP_2463_MONOMER

29. phosphate:oxaloacetate carboxy-lyase (adding phosphate;phosphoenolpyruvate-forming) (MNXR4381_i), EC 4.1.1.31
   H(+) + oxaloacetate + phosphate <=> CO(2) + H2O + phosphoenolpyruvate  (intracellular)
   Genes: ABC2879

30. GTP:oxaloacetate carboxy-lyase (adding GTP;phosphoenolpyruvate-forming) (MNXR55831_i), EC 4.1.1.32
   H(+) + oxaloacetate + GTP <=> CO(2) + GDP(2-) + phosphoenolpyruvate  (intracellular)
   Genes: ABC2879

31. ITP:oxaloacetate carboxy-lyase (adding ITP; phosphoenolpyruvate-forming) (MNXR57656_i), EC 4.1.1.32, 4.1.1.49
   H(+) + CO(2) + phosphoenolpyruvate + IDP <=> ITP(3-) + oxaloacetate  (intracellular)
   Genes: ABC2879

32. oxaloacetate carboxy-lyase (pyruvate-forming) (MNXR3932_i), EC 1.1.1.38, 1.1.1.40, 4.1.1.-, 4.1.1.3
   H(+) + oxaloacetate <=> CO(2) + pyruvate  (intracellular)
   Genes: ABC2395

33. ATP:pyruvate 2-O-phosphotransferase (MNXR4545_i), EC 2.7.1.40
   pyruvate + ATP <=> H(+) + ADP + phosphoenolpyruvate  (intracellular)
   Genes: ABC2718 or ABC1890 or MetaCyc_GHMP_2799_MONOMER

34. NTP:pyruvate O2-phosphotransferase (MNXR15015_i), EC 2.7.1.40
   pyruvate + ribonucleoside triphosphate <=> ribonucleoside diphosphate + phosphoenolpyruvate  (intracellular)
   Genes: ABC2718

35. ATP:pyruvate,water phosphotransferase (MNXR4414_i), EC 2.7.9.2
   H2O + pyruvate + ATP <=> 2 H(+) + AMP + phosphoenolpyruvate + phosphate  (intracellular)
   Genes: ABC2718

36. Acetyl-CoA:formate C-acetyltransferase (MNXR4175_i), EC 1.97.1.4, 2.3.1.54
   CoA + pyruvate <=> acetyl-CoA(4-) + formate  (intracellular)
   Genes: ABC2417 or ABC2418 or ABC2419 or ABC2420 or ABC2452 or ABC2784 or ABC2785 or ABC2786 or ABC2787

37. acetaldehyde:NAD+ oxidoreductase (CoA-acetylating) (MNXR353_i), EC 1.2.1.10
   H(+) + NADH(2-) + acetyl-CoA(4-) <=> CoA + acetaldehyde + NAD(+)  (intracellular)

38. enzyme N6-(dihydrolipoyl)lysine:NAD+ oxidoreductase (MNXR60456_i), EC 1.8.1.4
   H(+) + NADH(2-) + Enzyme N6-(lipoyl)lysine <=> dihydrolipoylprotein + NAD(+)  (intracellular)
   Genes: ABC2417 or ABC2452 or ABC2787 or ABC2113 or ABC2114 or ABC2449 or ABC2450 or ABC2451 or ABC2418 or ABC2419 or ABC2420 or ABC2784 or ABC2785 or ABC2786

39. (R)-Lactate:NAD+ oxidoreductase (MNXR3212_i), EC 1.1.1.28
   H(+) + NADH(2-) + pyruvate <=> (R)-lactate + NAD(+)  (intracellular)

40. (R)-S-Lactoylglutathione hydrolase (MNXR2772_i), EC 3.1.2.6
   H(+) + (R)-lactate + glutathione <=> (R)-S-lactoylglutathionate(1-) + H2O  (intracellular)

41. (R)-S-Lactoylglutathione methylglyoxal-lyase (isomerizing) (MNXR3231_i), EC 4.4.1.5
   methylglyoxal + glutathione <=> (R)-S-lactoylglutathionate(1-)  (intracellular)
   Genes: ABC0834 or MetaCyc_GHMP_871_MONOMER or MetaCyc_GHMP_1820_MONOMER

42. Succinate:ubiquinone oxidoreductase (MNXR35686_i), EC 1.3.5.1
   succinate(2-) + Ubiquinone <=> Ubiquinol + fumarate(2-)  (intracellular)
   Genes: ABC2662 or ABC2663 or ABC2664

Genes: ABC0047, ABC0470, ABC1114, ABC1279, ABC1818, ABC3014, ABC3810, ABC2419, ABC2420, ABC2785, ABC2786, ABC2009, ABC2644, ABC2645, ABC2417, ABC2418, ABC2452, ABC2784, ABC2787, MetaCyc_GHMP_2487_MONOMER, MetaCyc_GHMP_2488_MONOMER, ABC2872, MetaCyc_GHMP_2953_MONOMER, ABC2718, ABC1890, MetaCyc_GHMP_2799_MONOMER, ABC2113, ABC2114, ABC2449, ABC2450, ABC2451, ABC2879, MetaCyc_GHMP_2960_MONOMER, ABC1746, MetaCyc_GHMP_1814_MONOMER, ABC2713, MetaCyc_GHMP_2794_MONOMER, ABC2395, MetaCyc_GHMP_2463_MONOMER, ABC0345, ABC3617, ABC3891, ABC2642, MetaCyc_GHMP_2721_MONOMER, ABC3910, MetaCyc_GHMP_3990_MONOMER, ABC2740, MetaCyc_GHMP_2821_MONOMER, ABC0834, MetaCyc_GHMP_871_MONOMER, MetaCyc_GHMP_1820_MONOMER, ABC0918, ABC2723, MetaCyc_GHMP_965_MONOMER, MetaCyc_GHMP_2804_MONOMER, ABC2174, MetaCyc_GHMP_2242_MONOMER, ABC2760, ABC3255, ABC1507, ABC1508, ABC2468, ABC2469, ABC2720, ABC2721, ABC2132, ABC2662, ABC2663, ABC2664, MetaCyc_GHMP_1515_MONOMER